One subsystem of MegaModel for ASV00410 from 2 GCFs (ModelSEED/ProjectNotebooks), a genome-scale metabolic model of an organism or community that the file does not name: 10 reactions and 5 genes.
The model file names no subsystems; reactions are grouped by the subsystem or pathway that their identifiers have in BiGG, VMH, KEGG or MetaCyc, so a group may be only a fragment of its pathway.

1. 3-hydroxyacyl-CoA dehydrogenase (acetoacetyl-CoA), EC 1.1.1.35
   Acetoacetyl-CoA + proton + Nicotinamide adenine dinucleotide - reduced ⇌ (S)-3-hydroxybutanoyl-CoA(4-) + Nicotinamide adenine dinucleotide  (cytosol)
   Genes: (unknown gene and g.24438.CDS.173) or g.24438.CDS.173

2. 3-hydroxyacyl-CoA dehydrogenase (3-oxohexanoyl-CoA), EC 1.1.1.35
   3-Oxohexanoyl-CoA + proton + Nicotinamide adenine dinucleotide - reduced ⇌ (S)-3-Hydroxyhexanoyl-CoA + Nicotinamide adenine dinucleotide  (cytosol)
   Genes: (unknown gene and g.24438.CDS.173) or g.24438.CDS.173

3. 3-hydroxyacyl-CoA dehydrogenase (3-oxooctanoyl-CoA), EC 1.1.1.35
   3-Oxooctanoyl-CoA + proton + Nicotinamide adenine dinucleotide - reduced ⇌ (S)-3-Hydroxyoctanoyl-CoA + Nicotinamide adenine dinucleotide  (cytosol)
   Genes: (unknown gene and g.24438.CDS.173) or g.24438.CDS.173

4. 3-hydroxyacyl-CoA dehydrogenase (3-oxodecanoyl-CoA), EC 1.1.1.35
   3-Oxodecanoyl-CoA + proton + Nicotinamide adenine dinucleotide - reduced ⇌ (S)-3-Hydroxydecanoyl-CoA + Nicotinamide adenine dinucleotide  (cytosol)
   Genes: (g.24438.CDS.173 and unknown gene) or g.24438.CDS.173

5. 3-hydroxyacyl-CoA dehydrogenase (3-oxododecanoyl-CoA), EC 1.1.1.35
   3-Oxododecanoyl-CoA + proton + Nicotinamide adenine dinucleotide - reduced ⇌ (S)-3-Hydroxydodecanoyl-CoA + Nicotinamide adenine dinucleotide  (cytosol)
   Genes: (unknown gene and g.24438.CDS.173) or g.24438.CDS.173

6. 3-hydroxyacyl-CoA dehydrogenase (3-oxotetradecanoyl-CoA), EC 1.1.1.35
   3-Oxotetradecanoyl-CoA + proton + Nicotinamide adenine dinucleotide - reduced ⇌ (S)-3-Hydroxytetradecanoyl-CoA + Nicotinamide adenine dinucleotide  (cytosol)
   Genes: (unknown gene and g.24438.CDS.173) or g.24438.CDS.173

7. 3-hydroxyacyl-CoA dehydrogenase (3-oxohexadecanoyl-CoA), EC 1.1.1.35
   3-oxopalmitoyl-CoA(4-) + proton + Nicotinamide adenine dinucleotide - reduced ⇌ (S)-3-Hydroxyhexadecanoyl-CoA + Nicotinamide adenine dinucleotide  (cytosol)
   Genes: (g.24438.CDS.173 and unknown gene) or g.24438.CDS.173

8. Acetyl Coenzyme A Acp Transacylase, EC 2.3.1.38
   acyl carrier protein + Acetyl-CoA ⇌ Acetyl-ACP + Coenzyme A  (cytosol)
   Genes: (g.24438.CDS.823 or g.24438.CDS.1485) and g.24438.CDS.1489

9. beta-ketoacyl-ACP synthase, EC 2.3.1.41
   Acetyl-ACP + proton + Malonyl-[acyl-carrier protein] → acyl carrier protein + Acetoacetyl-ACP + Carbon dioxide  (cytosol)
   Genes: (g.24438.CDS.1485 or g.24438.CDS.823) and g.24438.CDS.1489

10. Malonyl Coenzyme A-Acp Transacylase, EC 2.3.1.85
   acyl carrier protein + Malonyl-CoA ⇌ Coenzyme A + Malonyl-[acyl-carrier protein]  (cytosol)
   Genes: g.24438.CDS.1144

Genes: g.24438.CDS.823, g.24438.CDS.1485, g.24438.CDS.1489, g.24438.CDS.173, g.24438.CDS.1144

Subsystem: Membrane Lipid Metabolism